Lipopolysaccharide biosynthesis in an organism or community that the file does not name
Subsystem of MegaModel for ASV00144 from 3 GCFs (ModelSEED/ProjectNotebooks), a genome-scale metabolic model of an organism or community that the file does not name. It holds 4 reactions and 2 genes.
The model file names no subsystems; reactions are grouped by the subsystem or pathway that their identifiers have in BiGG, VMH, KEGG or MetaCyc, so a group may be only a fragment of its pathway.

1. 3-deoxy-D-manno-octulosonic acid transferase, EC 2.4.99.13
   CMP-3-deoxy-D-manno-octulosonate + KDO-lipid IV(A) ⇌ CMP + KDO(2)-lipid IV(A) + H+  (cytosol)
   Genes: HMPREF9323_RS08565

2. 3-deoxy-D-manno-octulosonic-acid 8-phosphate synthease, reversible, EC 2.5.1.55
   D-Arabinose 5-phosphate + H2O + Phosphoenolpyruvate ⇌ 3-Deoxy-D-manno-octulosonate 8-phosphate + phosphate  (cytosol)
   Genes: HMPREF9323_RS08550

3. sedoheptulose 7-phosphate isomerase (reversible), EC 5.3.1.-
   Sedoheptulose 7-phosphate ⇌ D-Glycero-D-manno-heptose 7-phosphate  (cytosol)

4. dTDP-4-dehydrorhamnose reductase, reversible, EC 1.1.1.133
   dTDP-4-dehydro-6-deoxy-L-mannose(2-) + H+ + NADPH ⇌ dTDP-L-rhamnose + NADP+  (cytosol)

Genes: HMPREF9323_RS08565, HMPREF9323_RS08550